A KEGG organism pathway
Organism: Campylobacter jejuni subsp. jejuni MTVDSCj20 (Prokaryotes > Bacteria > Campylobacterota > Campylobacter)
Projected from a reference pathway through KEGG orthologs, so not all of it need apply to this organism.

Reaction sequence 1:
1) Oxaloacetate => Phosphoenolpyruvate. ATP + Oxaloacetate <=> ADP + Phosphoenolpyruvate + CO2 (R00341, EC 4.1.1.49). Catalysed by phosphoenolpyruvate carboxykinase (ATP): pckA (MTVDSCj20_0928).
2) Phosphoenolpyruvate <=> 2-Phospho-D-glycerate. 2-Phospho-D-glycerate <=> Phosphoenolpyruvate + H2O (R00658, EC 4.2.1.11). Catalysed by enolase 1/2/3: eno (MTVDSCj20_1637).
3) 2-Phospho-D-glycerate <=> 3-Phospho-D-glycerate (R01518, EC 5.4.2.12). Catalysed by 2,3-bisphosphoglycerate-independent phosphoglycerate mutase: pgm (MTVDSCj20_0408).
4) 3-Phospho-D-glycerate <=> 3-Phospho-D-glyceroyl phosphate. ATP + 3-Phospho-D-glycerate <=> ADP + 3-Phospho-D-glyceroyl phosphate (R01512, EC 2.7.2.3). Catalysed by phosphoglycerate kinase: pgk (MTVDSCj20_1378).
5) 3-Phospho-D-glyceroyl phosphate <=> D-Glyceraldehyde 3-phosphate. D-Glyceraldehyde 3-phosphate + Orthophosphate + NAD+ <=> 3-Phospho-D-glyceroyl phosphate + NADH + H+ (R01061, EC 1.2.1.12). Catalysed by glyceraldehyde 3-phosphate dehydrogenase (phosphorylating): gapA (MTVDSCj20_1379).
6) D-Glyceraldehyde 3-phosphate <=> Glycerone phosphate (R01015, EC 5.3.1.1). Catalysed by triosephosphate isomerase (TIM): tpiA (MTVDSCj20_1377).
7) Glycerone phosphate + D-Glyceraldehyde 3-phosphate <=> D-Fructose 1,6-bisphosphate. D-Fructose 1,6-bisphosphate <=> Glycerone phosphate + D-Glyceraldehyde 3-phosphate (R01068, EC 4.1.2.13). Catalysed by fructose-bisphosphate aldolase, class II: fbaA (MTVDSCj20_0617).
8) D-Fructose 1,6-bisphosphate => D-Fructose 6-phosphate. D-Fructose 1,6-bisphosphate + H2O <=> D-Fructose 6-phosphate + Orthophosphate (R00762, EC 3.1.3.11). Catalysed by fructose-1,6-bisphosphatase I: fbp (MTVDSCj20_0845).

Reaction sequence 2 (genes listed for only part of it):
1) alpha-D-Glucose => alpha-D-Glucose 6-phosphate. Reaction R01786 or R02189 or R09085. No gene is listed for this step.
2) alpha-D-Glucose 6-phosphate <=> D-Fructose 6-phosphate (R13199, EC 5.3.1.9). Catalysed by glucose-6-phosphate isomerase: pgi (MTVDSCj20_1495).
3) D-Fructose 6-phosphate => D-Fructose 1,6-bisphosphate. Reaction R00756 or R05805. No gene is listed for this step.
4) D-Fructose 1,6-bisphosphate <=> Glycerone phosphate + D-Glyceraldehyde 3-phosphate. Reaction R01068 (fbaA), as in step 7 of reaction sequence 1.
5) Glycerone phosphate <=> D-Glyceraldehyde 3-phosphate. Reaction R01015 (tpiA), as in step 6 of reaction sequence 1.
6) D-Glyceraldehyde 3-phosphate <=> 3-Phospho-D-glyceroyl phosphate. Reaction R01061 (gapA), as in step 5 of reaction sequence 1.
7) 3-Phospho-D-glyceroyl phosphate <=> 3-Phospho-D-glycerate. Reaction R01512 (pgk), as in step 4 of reaction sequence 1.
8) 3-Phospho-D-glycerate <=> 2-Phospho-D-glycerate. Reaction R01518 (pgm), as in step 3 of reaction sequence 1.
9) 2-Phospho-D-glycerate <=> Phosphoenolpyruvate. Reaction R00658 (eno), as in step 2 of reaction sequence 1.
10) Phosphoenolpyruvate => Pyruvate. ATP + Pyruvate <=> ADP + Phosphoenolpyruvate (R00200, EC 2.7.1.40). Catalysed by pyruvate kinase: pykF (MTVDSCj20_0362).

Further reactions:
- Pyruvate <=> Acetyl-CoA. 2 Reduced ferredoxin + Acetyl-CoA + CO2 + 2 H+ <=> 2 Oxidized ferredoxin + Pyruvate + CoA (R01196, EC 1.2.7.1, 1.2.7.11). Catalysed by 2-oxoglutarate/2-oxoacid ferredoxin oxidoreductase subunit alpha: oorA (MTVDSCj20_0553); 2-oxoglutarate/2-oxoacid ferredoxin oxidoreductase subunit beta: oorB (MTVDSCj20_0554); pyruvate-ferredoxin/flavodoxin oxidoreductase: por (MTVDSCj20_1441).
- alpha-D-Glucose 6-phosphate <=> beta-D-Glucose 6-phosphate (R02739, EC 5.3.1.9). Catalysed by glucose-6-phosphate isomerase: pgi.
- alpha-D-Glucose 6-phosphate <=> beta-D-Fructose 6-phosphate (R02740, EC 5.3.1.9). Catalysed by glucose-6-phosphate isomerase: pgi.
- Acetate => Acetyl-CoA. ATP + Acetate + CoA <=> AMP + Diphosphate + Acetyl-CoA (R00235, EC 6.2.1.1). Catalysed by acetyl-CoA synthetase: acs (MTVDSCj20_1497).
- (S)-Lactate <=> Pyruvate. (S)-Lactate + NAD+ <=> Pyruvate + NADH + H+ (R00703, EC 1.1.1.27). Catalysed by L-lactate dehydrogenase: MTVDSCj20_1172.
- Ethanol <=> Acetaldehyde. Ethanol + NADP+ <=> Acetaldehyde + NADPH + H+ (R00746, EC 1.1.1.2). Catalysed by alcohol dehydrogenase (NADP+): MTVDSCj20_1508.
- D-Glucose 1-phosphate <=> alpha-D-Glucose 6-phosphate (R00959, EC 5.4.2.2). Catalysed by phosphomannomutase / phosphoglucomutase: MTVDSCj20_1383.

Compounds on the reference map, across all species:
Pyruvate; Acetyl-CoA; D-Glucose; Acetate; Oxaloacetate; Thiamin diphosphate; Phosphoenolpyruvate; Acetaldehyde; D-Fructose 6-phosphate; D-Glucose 1-phosphate; Glycerone phosphate; D-Glyceraldehyde 3-phosphate; (S)-Lactate; 3-Phospho-D-glycerate; beta-D-Glucose; 3-Phospho-D-glyceroyl phosphate; alpha-D-Glucose; D-Fructose 1,6-bisphosphate; Ethanol; 2-Phospho-D-glycerate; alpha-D-Glucose 6-phosphate; 2,3-Bisphospho-D-glycerate; beta-D-Glucose 6-phosphate; Salicin; 2-(alpha-Hydroxyethyl)thiamine diphosphate; Arbutin; Arbutin 6-phosphate; Salicin 6-phosphate; Enzyme N6-(lipoyl)lysine; Enzyme N6-(dihydrolipoyl)lysine; [Dihydrolipoyllysine-residue acetyltransferase] S-acetyldihydrolipoyllysine

This pathway is Glycolysis / Gluconeogenesis - Campylobacter jejuni subsp. jejuni MTVDSCj20.
KEGG pathway cjv00010
Class: Metabolism > Carbohydrate metabolism

Glycolysis is the process of converting glucose into pyruvate and generating small amounts of ATP (energy) and NADH (reducing power). It is a central pathway that produces important precursor metabolites: six-carbon compounds of glucose-6P and fructose-6P and three-carbon compounds of glycerone-P, glyceraldehyde-3P, glycerate-3P, phosphoenolpyruvate, and pyruvate. Acetyl-CoA, another important precursor metabolite, is produced by oxidative decarboxylation of pyruvate. When the enzyme genes of this pathway are examined in completely sequenced genomes, the reaction steps of three-carbon compounds from glycerone-P to pyruvate form a conserved core module, which is found in almost all organisms and which sometimes contains operon structures in bacterial genomes. Gluconeogenesis is a synthesis pathway of glucose from noncarbohydrate precursors. It is essentially a reversal of glycolysis with minor variations of alternative paths.

Modules complete in this genome:
- Glycolysis, core module involving three-carbon compounds (M00002)
- Gluconeogenesis, oxaloacetate => fructose-6P (M00003)
- Pyruvate oxidation, pyruvate => acetyl-CoA (M00307)

Related pathways:
- Citrate cycle (TCA cycle); Pentose phosphate pathway; Starch and sucrose metabolism; Pyruvate metabolism; Propanoate metabolism; Carbon fixation by Calvin cycle
